A KEGG organism pathway
Organism: Alysiella filiformis (Prokaryotes > Bacteria > Betaproteobacteria > Alysiella)
Derived from the reference map by orthology, which does not show that the pathway is active here.

Reactions:
* 5-Carboxymethyl-2-hydroxymuconate <=> 5-Carboxy-2-oxohept-3-enedioate (R04379, EC 5.3.3.10). Catalysed by 5-carboxymethyl-2-hydroxymuconate isomerase: H3L97_00800.
* Phenol => 4-Hydroxybenzoate. 4-Hydroxybenzoate <=> Phenol + CO2 (R01238, EC 4.1.1.61). Catalysed by flavin prenyltransferase: H3L97_06925.
* 4-Hydroxyphenylacetate => 3,4-Dihydroxyphenylacetate. 4-Hydroxyphenylacetate + Oxygen + NADH + H+ <=> 3,4-Dihydroxyphenylacetate + NAD+ + H2O (R02698, EC 1.14.14.9). Catalysed by flavin reductase (NADH): hpaC (H3L97_00085).

The pathway described above: Degradation of aromatic compounds - Alysiella filiformis
KEGG pathway aff01220
Class: Pathway map

Microorganisms are known to be capable of degrading diverse chemical substances including man-made chemicals in the environment that are mostly aromatic compounds. This diagram illustrates combination patterns of reaction modules for biodegradation of aromatic compounds, consisting of three main types of ring dihydroxylation modules, followed by meta- or ortho-cleavage modules, together with an optional preprocessing module for converting methyl group to carboxyl group on the aromatic ring.
